Methane metabolism in Natronomonas moolapensis (strain DSM 18674 / JCM 14361 / 8.8.11)
Subsystem of Path2Models BMID000000142162, a genome-scale metabolic model of Natronomonas moolapensis (strain DSM 18674 / JCM 14361 / 8.8.11). It holds 29 reactions and 32 genes.
The model assigns no subsystems; reactions are grouped by the KEGG pathway of their KEGG reaction, so a group may be only a fragment of its pathway. Arrows are two-way because the pipeline did not curate directions.

reaction | equation | compartment | EC | gene rule | PMID
D-fructose-1,6-bisphosphate D-glyceraldehyde-3-phosphate-lyase (glycerone-phosphate-forming) | D-fructofuranose 1,6-bisphosphate(4-) ⇌ D-glyceraldehyde 3-phosphate + glycerone phosphate | intracellular | 4.1.2.13 | NMLP_RS00985 [Nmlp_1197] or NMLP_RS09000 [Nmlp_2892] | -
D-Fructose-1,6-bisphosphate 1-phosphohydrolase | H2O + D-fructofuranose 1,6-bisphosphate(4-) ⇌ beta-D-fructofuranose 6-phosphate(2-) + phosphate | intracellular | 3.1.3.11 | NMLP_RS09005 [Nmlp_2893] | -
ATP:D-fructose-6-phosphate 1-phosphotransferase | H(+) + D-fructofuranose 1,6-bisphosphate(4-) + ADP ⇌ ATP + beta-D-fructofuranose 6-phosphate(2-) | intracellular | 2.7.1.11 | NMLP_RS09005 [Nmlp_2893] | -
O-phospho-L-serine phosphohydrolase | H2O + O-phospho-L-serine ⇌ L-serine + phosphate | intracellular | 3.1.3.2, 3.1.3.26, 3.1.3.3, 3.1.3.8 | serB [Nmlp_1420] | -
5,10-Methylenetetrahydrofolate:glycine hydroxymethyltransferase | (6R)-5,10-methylenetetrahydrofolate + H2O + glycine ⇌ L-serine + (6S)-5,6,7,8-tetrahydrofolate | intracellular | 2.1.2.1 | glyA [Nmlp_3079] or ygfZ [Nmlp_3564] | -
5,10-methylenetetrahydromethanopterin:glycine hydroxymethyltransferase | H2O + glycine + 5,10-methylenetetrahydromethanopterin(3-) ⇌ L-serine + 5,6,7,8-tetrahydromethanopterin(3-) | intracellular | 2.1.2.-, 2.1.2.1 | glyA [Nmlp_3079] | -
carbon monoxide dehydrogenase/acetyl-CoA synthase (CODH/ACS) | H(+) + acetyl-CoA(4-) + 5,6,7,8-tetrahydromethanopterin(3-) ⇌ CoA + 5-methyl-5,6,7,8-tetrahydromethanopterin + carbon monoxide(1+) | intracellular | 1.2.7.4, 1.2.99.2, 2.1.1.245, 2.3.1.-, 2.3.1.169 | NMLP_RS12460 [Nmlp_3629] or NMLP_RS12470 [Nmlp_3631] | -
carbon-monoxide,water:ferredoxin oxidoreductase | CO(2) + reduced ferredoxin ⇌ oxidized ferredoxin + H2O + carbon monoxide(1+) | intracellular | 1.2.7.4 | NMLP_RS12460 [Nmlp_3629] or NMLP_RS12470 [Nmlp_3631] | -
pyruvate:ferredoxin 2-oxidoreductase (CoA-acetylating) | H(+) + CO(2) + reduced ferredoxin + acetyl-CoA(4-) ⇌ CoA + oxidized ferredoxin + pyruvate | intracellular | 1.2.7.-, 1.2.7.1 | NMLP_RS01070 [Nmlp_1215] or NMLP_RS01075 [Nmlp_1216] or pdhA [Nmlp_1217] or NMLP_RS03970 [Nmlp_1828] or lpdA [Nmlp_2291] or pdhA [Nmlp_2303] | -
ATP:pyruvate,water phosphotransferase | H2O + pyruvate + ATP ⇌ 2 H(+) + AMP + phosphoenolpyruvate + phosphate | intracellular | 2.7.9.2 | ppsA [Nmlp_3237] or pyk [Nmlp_1398] | -
2-phospho-D-glycerate hydro-lyase (phosphoenolpyruvate-forming) | H2O + phosphoenolpyruvate ⇌ 2-phospho-D-glycerate | intracellular | 4.2.1.11 | eno [Nmlp_2746] | -
2-Phospho-D-glycerate 2,3-phosphomutase | 3-phospho-D-glycerate ⇌ 2-phospho-D-glycerate | intracellular | 5.4.2.1, 5.4.2.4 | gpmI [Nmlp_2202] or NMLP_RS13140 [Nmlp_3776] | -
phosphate:oxaloacetate carboxy-lyase (adding phosphate;phosphoenolpyruvate-forming) | H(+) + oxaloacetate + phosphate ⇌ CO(2) + H2O + phosphoenolpyruvate | intracellular | 4.1.1.31 | ppc [Nmlp_1869] | -
Formate:NAD+ oxidoreductase | formate + NAD(+) ⇌ NADH(2-) + CO(2) | intracellular | 1.2.1.2 | fdhF [Nmlp_2714] | -
formate:NADP+ oxidoreductase | formate + NADP(+) ⇌ CO(2) + NADPH | intracellular | 1.2.1.2, 1.2.1.43 | fdhF [Nmlp_2714] | -
(S)-malate:NAD+ oxidoreductase | H(+) + NADH(2-) + oxaloacetate ⇌ NAD(+) + (S)-malate | intracellular | 1.1.1.299, 1.1.1.37, 1.1.1.38 | mdh [Nmlp_3935] | -
3-Phospho-D-glycerate:NAD+ 2-oxidoreductase | H(+) + NADH(2-) + 3-phospho-hydroxypyruvate ⇌ 3-phospho-D-glycerate + NAD(+) | intracellular | 1.1.1.95 | serA [Nmlp_1421] or NMLP_RS05765 [Nmlp_2209] | -
D-Glycerate:NAD+ 2-oxidoreductase | H(+) + NADH(2-) + 3-hydroxypyruvate ⇌ D-glycerate + NAD(+) | intracellular | 1.1.1.26, 1.1.1.29, 1.1.1.79, 1.1.1.81 | NMLP_RS03245 [Nmlp_1665] | -
methanol:NAD+ oxidoreductase | H(+) + NADH(2-) + formaldehyde ⇌ methanol + NAD(+) | intracellular | 1.1.1.244 | katG [Nmlp_3301] | -
Methanol:oxygen oxidereductase | hydrogen peroxide + formaldehyde ⇌ methanol + dioxygen | intracellular | 1.1.3.13 | katG [Nmlp_3301] | -
methanol:ferricytochrome-c oxidoreductase | 2 H(+) + 2 ferrocytochrome c + formaldehyde ⇌ methanol + 2 ferricytochrome c | intracellular | 1.1.2.7 | katG [Nmlp_3301] | -
L-Serine:glyoxylate aminotransferase | L-serine + glyoxylate ⇌ glycine + 3-hydroxypyruvate | intracellular | 2.6.1.45 | glyA [Nmlp_3079] | -
5,10-Methenyltetrahydromethanopterin 10-hydrolase (decyclizing) | H2O + 5,10-(methanylylidene)tetrahydromethanopterin(2-) ⇌ H(+) + N(5)-formyl-5,6,7,8-tetrahydromethanopterin(3-) | intracellular | 3.5.4.27 | mch [Nmlp_2018] | -
(2S)-lactyl-2-diphospho-5'-guanosine:7,8-didemethyl-8-hydroxy-5-deazariboflavin lactylphosphotransferase | H(+) + GMP(3-) + F420-0(2-) ⇌ 7,8-didemethyl-8-hydroxy-5-deazariboflavin + L-lactyl-2-diphospho-5'-guanosine | intracellular | 2.7.8.28 | cofD [Nmlp_3454] | -
4-hydroxyphenylpyruvate:5-amino-6-(D-ribitylamino)uracil 4-hydroxybenzyltransferase | 3 H(+) + NH4(+) + 7,8-didemethyl-8-hydroxy-5-deazariboflavin + oxalate(2-) + 2 5'-deoxyadenosine + 2 L-methionine zwitterion ⇌ H(+) + 3-(4-hydroxyphenyl)pyruvate + 2 S-adenosyl-L-methionine + H2O + 5-amino-6-(D-ribitylamino)uracil | intracellular | 2.5.1.77 | cofG [Nmlp_2441] | -
GTP:2-phospho-L-lactate guanylyltransferase | H(+) + (2S)-2-phospholactate + GTP ⇌ diphosphate(3-) + L-lactyl-2-diphospho-5'-guanosine | intracellular | 2.7.7.68 | cofC [Nmlp_2440] | -
Acetate:CoA ligase (AMP-forming) | diphosphate(3-) + AMP + acetyl-CoA(4-) ⇌ CoA + acetate + ATP | intracellular | 6.2.1.1 | NMLP_RS10100 [Nmlp_3127] or acs [Nmlp_3685] or acs [Nmlp_3687] | -
L-glutamate:coenzyme F420-0 ligase (GDP-forming) | H(+) + F420-0(2-) + GTP + L-glutamate ⇌ H(+) + coenzyme F420-1(3-) + GDP(2-) + phosphate | intracellular | 6.3.2.31 | NMLP_RS00675 [Nmlp_1134] | -
L-glutamate:coenzyme F420-1 ligase (GDP-forming) | H(+) + coenzyme F420-1(3-) + GTP + L-glutamate ⇌ H(+) + GDP(2-) + coenzyme gamma-F420-2(4-) + phosphate | intracellular | 6.3.2.34 | NMLP_RS00675 [Nmlp_1134] | -